Path2Models BMID000000141990: Reactions with no subsystem (part 4 of 8)
Organism: Rhodococcus erythropolis (strain PR4 / NBRC 100887)
945 reactions and 960 genes.

- phytenal: C20H38O + NAD(+) + H2O ⇌ phytenate: C20H37O2 + NADH(2-) + 2 H(+) in the intracellular. RXN66-479, encoded by MetaCyc_GHDE_1833_MONOMER.
- NADH(2-) + H2O ⇌ (6R)-6beta-hydroxy-1,4,5,6-tetrahydronicotinamide adenine dinucleotide in the intracellular. MNXR22349_i, no gene assigned.
- NADH(2-) + H2O ⇌ (6S)-6beta-hydroxy-1,4,5,6-tetrahydronicotinamide adenine dinucleotide in the intracellular. MNXR22348_i, no gene assigned.
- H2O + NAD(+) + 3-dimethylsulfoniopropionaldehyde ⇌ 2 H(+) + NADH(2-) + S,S-dimethyl-beta-propiothetin in the intracellular. MNXR24001_i (EC 1.2.1.3), encoded by MetaCyc_GHDE_1833_MONOMER.
- H2O + D-glyceraldehyde 3-phosphate + NAD(+) ⇌ 2 H(+) + NADH(2-) + 3-phospho-D-glycerate in the intracellular. MNXR22555_i (EC 1.2.1.3), encoded by MetaCyc_GHDE_1833_MONOMER.
- H(+) + 2-O-(alpha-D-glucopyranosyl)-3-O-phospho-D-glycerate + UDP ⇌ 3-phospho-D-glycerate + UDP-D-glucose(2-) in the intracellular. MNXR58968_i (EC 2.4.1.-, 2.4.1.266), encoded by MetaCyc_GHDE_4227_MONOMER.
- H(+) + 2-O-(alpha-D-glucopyranosyl)-3-O-phospho-D-glycerate + ribonucleoside diphosphate ⇌ 3-phospho-D-glycerate + an NDP-α-D-glucose in the intracellular. MNXR36657_i (EC 2.4.1.266), encoded by MetaCyc_GHDE_4227_MONOMER.
- H(+) + UDP + validamycin A ⇌ validoxylamine A + UDP-D-glucose(2-) in the intracellular. MNXR63702_i, no gene assigned.
- validone-7-phosphate + valienone-7-phosphate ⇌ validoxylamine A in the intracellular. MNXR23651_i, no gene assigned.
- H(+) + NADH(2-) + bicarbonate + propanoyl-CoA ⇌ CoA + H2O + 2-methyl-3-oxopropanoate + NAD(+) in the intracellular. MNXR61460_i (EC 1.2.1.27), encoded by MetaCyc_GHDE_2035_MONOMER or MetaCyc_GHDE_4013_MONOMER.
- H(+) + NADH(2-) + bicarbonate + propanoyl-CoA ⇌ CoA + H2O + NAD(+) + (S)-methylmalonate semialdehyde in the intracellular. MNXR62331_i (EC 1.2.1.27), no gene assigned.
- (R)-methylmalonate-semialdehyde ⇌ (S)-methylmalonate semialdehyde in the intracellular. RXN-14056, no gene assigned.
- 2 H(+) + NADH(2-) + (2-trans-6-trans)-farnesoate ⇌ (2E,6E)-farnesal + H2O + NAD(+) in the intracellular. MNXR62414_i (EC 1.2.1.3), encoded by MetaCyc_GHDE_1833_MONOMER.
- H2O + octanal + NAD(+) ⇌ 2 H(+) + NADH(2-) + octanoate in the intracellular. MNXR20704_i (EC 1.2.1.3), encoded by MetaCyc_GHDE_6362_MONOMER or MetaCyc_GHDE_532_MONOMER or MetaCyc_GHDE_785_MONOMER or MetaCyc_GHDE_805_MONOMER or MetaCyc_GHDE_849_MONOMER or MetaCyc_GHDE_852_MONOMER or MetaCyc_GHDE_862_MONOMER or MetaCyc_GHDE_1120_MONOMER or MetaCyc_GHDE_1198_MONOMER or MetaCyc_GHDE_1843_MONOMER or MetaCyc_GHDE_3423_MONOMER or MetaCyc_GHDE_4476_MONOMER or MetaCyc_GHDE_4733_MONOMER or MetaCyc_GHDE_5001_MONOMER or MetaCyc_GHDE_5285_MONOMER or MetaCyc_GHDE_5297_MONOMER or MetaCyc_GHDE_5584_MONOMER or MetaCyc_GHDE_5627_MONOMER or MetaCyc_GHDE_5637_MONOMER or MetaCyc_GHDE_5801_MONOMER or MetaCyc_GHDE_1833_MONOMER.
- H2O + fatty aldehyde + NAD(+) ⇌ 2 H(+) + NADH(2-) + a straight chain 2,3,4-saturated fatty acid in the intracellular. MNXR64148_i (EC 1.2.1.-), no gene assigned.
- diphosphate(3-) + AMP + a straight chain 2,3,4-saturated fatty acyl CoA ⇌ CoA + ATP + a straight chain 2,3,4-saturated fatty acid in the intracellular. MNXR64149_i (EC 6.2.1.-), encoded by MetaCyc_GHDE_6466_MONOMER or MetaCyc_GHDE_6473_MONOMER or MetaCyc_GHDE_6389_MONOMER or MetaCyc_GHDE_6390_MONOMER or MetaCyc_GHDE_88_MONOMER or MetaCyc_GHDE_126_MONOMER or MetaCyc_GHDE_223_MONOMER or MetaCyc_GHDE_246_MONOMER or MetaCyc_GHDE_382_MONOMER or MetaCyc_GHDE_452_MONOMER or MetaCyc_GHDE_467_MONOMER or MetaCyc_GHDE_665_MONOMER or MetaCyc_GHDE_790_MONOMER or MetaCyc_GHDE_791_MONOMER or MetaCyc_GHDE_825_MONOMER or MetaCyc_GHDE_860_MONOMER or MetaCyc_GHDE_907_MONOMER or MetaCyc_GHDE_1401_MONOMER or MetaCyc_GHDE_1586_MONOMER or MetaCyc_GHDE_2263_MONOMER or MetaCyc_GHDE_2585_MONOMER or MetaCyc_GHDE_3316_MONOMER or MetaCyc_GHDE_4059_MONOMER or MetaCyc_GHDE_4151_MONOMER or MetaCyc_GHDE_4171_MONOMER or MetaCyc_GHDE_4229_MONOMER or MetaCyc_GHDE_4239_MONOMER or MetaCyc_GHDE_4391_MONOMER or MetaCyc_GHDE_4547_MONOMER or MetaCyc_GHDE_4556_MONOMER or MetaCyc_GHDE_4735_MONOMER or MetaCyc_GHDE_4754_MONOMER or MetaCyc_GHDE_4964_MONOMER or MetaCyc_GHDE_4972_MONOMER or MetaCyc_GHDE_4981_MONOMER or MetaCyc_GHDE_4985_MONOMER or MetaCyc_GHDE_4994_MONOMER or MetaCyc_GHDE_5073_MONOMER or MetaCyc_GHDE_5160_MONOMER or MetaCyc_GHDE_5161_MONOMER or MetaCyc_GHDE_5229_MONOMER or MetaCyc_GHDE_5244_MONOMER or MetaCyc_GHDE_5267_MONOMER or MetaCyc_GHDE_5274_MONOMER or MetaCyc_GHDE_5283_MONOMER or MetaCyc_GHDE_5409_MONOMER or MetaCyc_GHDE_5566_MONOMER or MetaCyc_GHDE_5571_MONOMER or MetaCyc_GHDE_5652_MONOMER or MetaCyc_GHDE_5671_MONOMER or MetaCyc_GHDE_5693_MONOMER or MetaCyc_GHDE_5755_MONOMER or MetaCyc_GHDE_5814_MONOMER or MetaCyc_GHDE_5988_MONOMER.
- H(+) + NADH(2-) + keto-D-fructose ⇌ D-mannitol + NAD(+) in the intracellular. MNXR20535_i (EC 1.1.1.67), encoded by MetaCyc_GHDE_3734_MONOMER.
- H(+) + NADH(2-) + L-sorbopyranose ⇌ L-iditol + NAD(+) in the intracellular. L-iditol:NAD+ 2-oxidoreductase (EC 1.1.1.14), encoded by MetaCyc_GHDE_3733_MONOMER. KEGG R07145.
- H(+) + NADH(2-) + keto-D-fructose ⇌ D-glucitol + NAD(+) in the intracellular. MNXR21907_i (EC 1.1.1.14), encoded by MetaCyc_GHDE_3733_MONOMER.
- 2 H(+) + NADH(2-) + 3-oxo-24-ethyl-cholest-4-en-26-oate ⇌ 3-oxo-24-ethyl-26-al-cholest-4-ene + H2O + NAD(+) in the intracellular. MNXR22364_i (EC 1.2.1.-), no gene assigned.
- H(+) + NADH(2-) + 3-oxo-24-ethyl-26-al-cholest-4-ene ⇌ 3-oxo-24-ethyl-26-hydroxy-cholest-4-ene + NAD(+) in the intracellular. MNXR22365_i (EC 1.1.1.-), no gene assigned.
- H(+) + NADH(2-) + 3-oxo-24-ethyl-cholest-4-ene + dioxygen ⇌ 3-oxo-24-ethyl-26-hydroxy-cholest-4-ene + H2O + NAD(+) in the intracellular. MNXR22366_i (EC 1.14.13.-), no gene assigned.
- H(+) + NADH(2-) + 3-oxo-24-ethyl-cholest-5-ene ⇌ sitosterol + NAD(+) in the intracellular. MNXR22367_i (EC 1.1.1.145), no gene assigned.
- H(+) + NADH(2-) + propanoyl-CoA ⇌ CoA + NAD(+) + propanal in the intracellular. MNXR62675_i (EC 1.2.1.-), encoded by MetaCyc_GHDE_757_MONOMER.
- 4 H(+) + NADH(2-) + 3-oxocholest-4-en-26-oate ⇌ 3-oxocholest-4-en-26-al + H2O + NAD(+) in the intracellular. MNXR62693_i (EC 1.2.1.-), encoded by MetaCyc_GHDE_3413_MONOMER.
- H(+) + NADH(2-) + dioxygen + 3-oxocholest-4-en-26-ol ⇌ 3-oxocholest-4-en-26-al + 2 H2O + NAD(+) in the intracellular. MNXR62694_i (EC 1.1.1.-), encoded by MetaCyc_GHDE_943_MONOMER.
- H(+) + NADH(2-) + 17beta-hydroxy-5alpha-androstan-3-one ⇌ androstane-3alpha,17beta-diol + NAD(+) in the intracellular. androstan-3alpha,17beta-diol:NAD+ oxidoreductase (EC 1.1.1.53), encoded by MetaCyc_GHDE_1195_MONOMER. KEGG R04330.
- H(+) + NADH(2-) + cystine zwitterion ⇌ 2 L-cysteine zwitterion + NAD(+) in the intracellular. MNXR37073_i (EC 1.8.1.6), encoded by MetaCyc_GHDE_6265_MONOMER.
- L-cysteine zwitterion + a [ThiI sulfur-carrier protein]-L-cysteine ⇌ a [ThiI sulfur-carrier protein]-S-sulfanylcysteine + L-alanine zwitterion in the intracellular. MNXR49832_i (EC 2.8.1.7), encoded by MetaCyc_GHDE_571_MONOMER or MetaCyc_GHDE_2402_MONOMER or MetaCyc_GHDE_3092_MONOMER.
- a ThiI sulfur-carrier protein + AMP + a thiocarboxy-adenylated-[ThiS-Protein] ⇌ a [ThiI sulfur-carrier protein]-S-sulfanylcysteine + a carboxy-adenylated-[ThiS sulfur-carrier protein] in the intracellular. MNXR24016_i, no gene assigned.
- (5-hydroxyindol-3-yl)acetaldehyde + L-cysteine zwitterion ⇌ 5-hydroxyindole thiazolidine carboxylate + H2O in the intracellular. MNXR21031_i, no gene assigned.
- L-cystathionine dizwitterion ⇌ H(+) + 2-aminobut-2-enoate: C4H6NO2 + L-cysteine zwitterion in the intracellular. RXN-14048, encoded by MetaCyc_GHDE_2442_MONOMER.
- L-homoserine zwitterion ⇌ H(+) + 2-aminobut-2-enoate: C4H6NO2 + H2O in the intracellular. RXN-14049, encoded by MetaCyc_GHDE_2442_MONOMER.
- 2 H(+) + NADH(2-) + sirohydrochlorin ⇌ H(+) + precorrin-2(7-) + NAD(+) in the intracellular. MNXR61936_i (EC 1.3.1.76), encoded by MetaCyc_GHDE_2637_MONOMER.
- H(+) + 2 S-adenosyl-L-homocysteine + precorrin-2(7-) ⇌ 2 S-adenosyl-L-methionine + uroporphyrinogen III(8-) in the intracellular. MNXR5286_i (EC 2.1.1.107), encoded by MetaCyc_GHDE_1662_MONOMER.
- H(+) + S-adenosyl-L-homocysteine + cobalt-precorrin-3 ⇌ S-adenosyl-L-methionine + cobalt-precorrin-2 in the intracellular. MNXR37815_i (EC 2.1.1.151), no gene assigned.
- S-adenosyl-L-homocysteine + malonyl-CoA methyl ester ⇌ S-adenosyl-L-methionine + malonyl-CoA in the intracellular. MNXR62389_i (EC 2.1.1.197), no gene assigned.
- H(+) + ADP + phosphate + malonyl-CoA ⇌ acetyl-CoA(4-) + ATP + bicarbonate in the intracellular. MNXR61852_i (EC 6.4.1.2), encoded by MetaCyc_GHDE_5868_MONOMER or MetaCyc_GHDE_5869_MONOMER or MetaCyc_GHDE_4633_MONOMER or MetaCyc_GHDE_5958_MONOMER.
- oxaloacetate + phosphate ⇌ bicarbonate + phosphoenolpyruvate in the intracellular. MNXR6776_i (EC 4.1.1.31), encoded by MetaCyc_GHDE_3068_MONOMER.
- 2 H(+) + carbamoyl phosphate(2-) + 2 ADP + phosphate ⇌ NH4(+) + 2 ATP + bicarbonate in the intracellular. R07641 (EC 6.3.4.16, 6.3.5.5), encoded by MetaCyc_GHDE_3037_MONOMER or MetaCyc_GHDE_3038_MONOMER. KEGG R07641.
- H(+) + 3-oxo-24-(isopropanoyl)-cholest-4,24-dien-26-oyl-CoA + ADP + phosphate ⇌ 3-oxo-24-ethyl-cholest-4,24-dien-26-oyl-CoA + ATP + bicarbonate in the intracellular. MNXR22361_i (EC 6.4.1.-), no gene assigned.
- H(+) + ADP + phosphate + (S)-methylmalonyl-CoA ⇌ ATP + bicarbonate + propanoyl-CoA in the intracellular. MNXR62080_i (EC 6.4.1.3), encoded by MetaCyc_GHDE_2152_MONOMER or MetaCyc_GHDE_3719_MONOMER.
- H(+) + a carboxylated-biotinylated [BCCP dimer] + ADP + phosphate ⇌ ATP + bicarbonate + a biotinylated [BCCP dimer] in the intracellular. MNXR20175_i (EC 6.3.4.14), no gene assigned.
- 2 a biotinylated [BCCP monomer] ⇌ a biotinylated [BCCP dimer] in the intracellular. MNXR22800_i, no gene assigned.
- a biotinylated [BCCP dimer] + malonyl-CoA ⇌ a carboxylated-biotinylated [BCCP dimer] + acetyl-CoA(4-) in the intracellular. MNXR63875_i (EC 6.4.1.2), encoded by MetaCyc_GHDE_5868_MONOMER or MetaCyc_GHDE_5869_MONOMER or MetaCyc_GHDE_4633_MONOMER or MetaCyc_GHDE_5958_MONOMER.
- CoA + 3-oxodecanoyl-CoA ⇌ acetyl-CoA(4-) + octanoyl-CoA(4-) in the intracellular. MNXR63113_i (EC 2.3.1.16), encoded by MetaCyc_GHDE_211_MONOMER or MetaCyc_GHDE_245_MONOMER or MetaCyc_GHDE_800_MONOMER or MetaCyc_GHDE_1440_MONOMER or MetaCyc_GHDE_4560_MONOMER or MetaCyc_GHDE_4984_MONOMER or MetaCyc_GHDE_4993_MONOMER or MetaCyc_GHDE_5265_MONOMER or MetaCyc_GHDE_5554_MONOMER or MetaCyc_GHDE_5696_MONOMER.
- CoA + 4-hydroxybenzoyl-acetyl-CoA ⇌ acetyl-CoA(4-) + 4-hydroxybenzoyl-CoA(4-) in the intracellular. MNXR21332_i (EC 2.3.1.16), encoded by MetaCyc_GHDE_211_MONOMER or MetaCyc_GHDE_245_MONOMER or MetaCyc_GHDE_800_MONOMER or MetaCyc_GHDE_1440_MONOMER or MetaCyc_GHDE_4560_MONOMER or MetaCyc_GHDE_4984_MONOMER or MetaCyc_GHDE_4993_MONOMER or MetaCyc_GHDE_5265_MONOMER or MetaCyc_GHDE_5554_MONOMER or MetaCyc_GHDE_5696_MONOMER or MetaCyc_GHDE_389_MONOMER or MetaCyc_GHDE_1139_MONOMER or MetaCyc_GHDE_2871_MONOMER or MetaCyc_GHDE_6468_MONOMER or MetaCyc_GHDE_6474_MONOMER.
- CoA + 3-oxohexanoyl-CoA ⇌ acetyl-CoA(4-) + butanoyl-CoA in the intracellular. MNXR62627_i (EC 2.3.1.16), encoded by MetaCyc_GHDE_211_MONOMER or MetaCyc_GHDE_245_MONOMER or MetaCyc_GHDE_800_MONOMER or MetaCyc_GHDE_1440_MONOMER or MetaCyc_GHDE_4560_MONOMER or MetaCyc_GHDE_4984_MONOMER or MetaCyc_GHDE_4993_MONOMER or MetaCyc_GHDE_5265_MONOMER or MetaCyc_GHDE_5554_MONOMER or MetaCyc_GHDE_5696_MONOMER.
- CoA + 3,22-dioxochol-4-en-24-oyl-CoA ⇌ acetyl-CoA(4-) + 3-oxo-23,24-bisnorchol-4-en-22-oyl-CoA in the intracellular. MNXR22325_i (EC 2.3.1.16), encoded by MetaCyc_GHDE_211_MONOMER or MetaCyc_GHDE_245_MONOMER or MetaCyc_GHDE_800_MONOMER or MetaCyc_GHDE_1440_MONOMER or MetaCyc_GHDE_4560_MONOMER or MetaCyc_GHDE_4984_MONOMER or MetaCyc_GHDE_4993_MONOMER or MetaCyc_GHDE_5265_MONOMER or MetaCyc_GHDE_5554_MONOMER or MetaCyc_GHDE_5696_MONOMER or MetaCyc_GHDE_389_MONOMER or MetaCyc_GHDE_1139_MONOMER or MetaCyc_GHDE_2871_MONOMER or MetaCyc_GHDE_6468_MONOMER or MetaCyc_GHDE_6474_MONOMER.
- CoA + a ribosomal protein-N-acetyl-L-alanine ⇌ acetyl-CoA(4-) + a ribosomal protein-L-alanine in the intracellular. MNXR19372_i (EC 2.3.1.128), encoded by MetaCyc_GHDE_1941_MONOMER.
- CoA + 4-methyl-3-oxoadipyl-CoA ⇌ acetyl-CoA(4-) + methylsuccinyl-CoA in the intracellular. MNXR20834_i (EC 2.3.1.174), encoded by MetaCyc_GHDE_4330_MONOMER or MetaCyc_GHDE_5363_MONOMER.
- H(+) + CoA + H2O + N-acetylglutaminylglutamine ⇌ acetyl-CoA(4-) + 2 L-glutamine zwitterion in the intracellular. MNXR63000_i, no gene assigned.
- acetyl-CoA(4-) + benzaldehyde ⇌ 3-hydroxy-3-phenylpropionyl-CoA in the intracellular. MNXR21359_i, no gene assigned.
- H2O + (E)-cinnamoyl-CoA(4-) ⇌ 3-hydroxy-3-phenylpropionyl-CoA in the intracellular. MNXR22491_i, no gene assigned.
- H2O + 3-[(3aS,4S,5R,7aS)-5-hydroxy-7a-methyl-1-oxo-octahydro-1H-inden-4-yl]-3-oxopropanoyl-CoA ⇌ H(+) + 3-[(3aS,4S,5R,7aS)-5-hydroxy-7a-methyl-1-oxo-octahydro-1H-indene-4-carboxylate + acetyl-CoA(4-) in the intracellular. MNXR22346_i (EC 3.1.2.-), no gene assigned.
- CoA + acetoacetyl-CoA ⇌ 2 acetyl-CoA(4-) in the intracellular. MNXR61851_i (EC 2.3.1.9), encoded by MetaCyc_GHDE_410_MONOMER or MetaCyc_GHDE_911_MONOMER or MetaCyc_GHDE_942_MONOMER or MetaCyc_GHDE_947_MONOMER or MetaCyc_GHDE_4412_MONOMER or MetaCyc_GHDE_4559_MONOMER or MetaCyc_GHDE_5174_MONOMER or MetaCyc_GHDE_5256_MONOMER or MetaCyc_GHDE_5279_MONOMER or MetaCyc_GHDE_1225_MONOMER or MetaCyc_GHDE_3947_MONOMER.
- CoA + 2-methylacetoacetyl-CoA(4-) ⇌ acetyl-CoA(4-) + propanoyl-CoA in the intracellular. MNXR62028_i (EC 2.3.1.9), encoded by MetaCyc_GHDE_410_MONOMER or MetaCyc_GHDE_911_MONOMER or MetaCyc_GHDE_942_MONOMER or MetaCyc_GHDE_947_MONOMER or MetaCyc_GHDE_4412_MONOMER or MetaCyc_GHDE_4559_MONOMER or MetaCyc_GHDE_5174_MONOMER or MetaCyc_GHDE_5256_MONOMER or MetaCyc_GHDE_5279_MONOMER or MetaCyc_GHDE_1225_MONOMER or MetaCyc_GHDE_3947_MONOMER.
- 2 H(+) + propanoyl-CoA + 3,24-dioxo-cholest-4-en-26-oate ⇌ 3-oxo-24-(isopropanoyl)-cholest-4,24-dien-26-oyl-CoA + H2O in the intracellular. MNXR62686_i (EC 3.1.2.-), no gene assigned.
- ADP + phosphate + propanoyl-CoA ⇌ CoA + ATP + propionate in the intracellular. MNXR62075_i (EC 6.2.1.13), encoded by MetaCyc_GHDE_2831_MONOMER.
- diphosphate(3-) + AMP + propanoyl-CoA ⇌ CoA + ATP + propionate in the intracellular. MNXR62077_i (EC 6.2.1.17), encoded by MetaCyc_GHDE_4636_MONOMER.
- CoA + β-ketovaleryl-CoA ⇌ acetyl-CoA(4-) + propanoyl-CoA in the intracellular. MNXR62625_i (EC 2.3.1.9), encoded by MetaCyc_GHDE_410_MONOMER or MetaCyc_GHDE_911_MONOMER or MetaCyc_GHDE_942_MONOMER or MetaCyc_GHDE_947_MONOMER or MetaCyc_GHDE_4412_MONOMER or MetaCyc_GHDE_4559_MONOMER or MetaCyc_GHDE_5174_MONOMER or MetaCyc_GHDE_5256_MONOMER or MetaCyc_GHDE_5279_MONOMER or MetaCyc_GHDE_1225_MONOMER or MetaCyc_GHDE_3947_MONOMER.
- CoA + 3,24-dioxocholest-4-en-26-oyl-CoA ⇌ 3-oxochol-4-en-24-oyl-CoA + propanoyl-CoA in the intracellular. MNXR62672_i (EC 2.3.1.176), encoded by MetaCyc_GHDE_942_MONOMER or MetaCyc_GHDE_5696_MONOMER.
- H2O + oxaloacetate + propanoyl-CoA ⇌ H(+) + CoA + (2S,3S)-2-methylcitrate(3-) in the intracellular. MNXR61478_i (EC 2.3.3.5), encoded by MetaCyc_GHDE_5100_MONOMER.
- (Z)-but-2-ene-1,2,3-tricarboxylate + H2O ⇌ (2S,3S)-2-methylcitrate(3-) in the intracellular. MNXR33677_i (EC 4.2.1.79), encoded by MetaCyc_GHDE_5102_MONOMER.
- CoA + 3-oxo-5,6-dehydrosuberyl-CoA ⇌ acetyl-CoA(4-) + 2,3-dehydroadipyl-CoA in the intracellular. MNXR63950_i (EC 2.3.1.16, 2.3.1.n11), encoded by MetaCyc_GHDE_5363_MONOMER.
- H2O + 2,3-dehydroadipyl-CoA ⇌ 3-hydroxyadipyl-CoA in the intracellular. MNXR63951_i (EC 4.2.1.17), encoded by MetaCyc_GHDE_633_MONOMER or MetaCyc_GHDE_753_MONOMER or MetaCyc_GHDE_1098_MONOMER or MetaCyc_GHDE_5171_MONOMER or MetaCyc_GHDE_5257_MONOMER or MetaCyc_GHDE_5564_MONOMER or MetaCyc_GHDE_5627_MONOMER or MetaCyc_GHDE_666_MONOMER or MetaCyc_GHDE_801_MONOMER or MetaCyc_GHDE_814_MONOMER or MetaCyc_GHDE_859_MONOMER or MetaCyc_GHDE_906_MONOMER or MetaCyc_GHDE_937_MONOMER or MetaCyc_GHDE_952_MONOMER or MetaCyc_GHDE_1773_MONOMER or MetaCyc_GHDE_1780_MONOMER or MetaCyc_GHDE_2097_MONOMER or MetaCyc_GHDE_2389_MONOMER or MetaCyc_GHDE_2448_MONOMER or MetaCyc_GHDE_2624_MONOMER or MetaCyc_GHDE_4009_MONOMER or MetaCyc_GHDE_4011_MONOMER or MetaCyc_GHDE_4170_MONOMER or MetaCyc_GHDE_4172_MONOMER or MetaCyc_GHDE_4331_MONOMER or MetaCyc_GHDE_4544_MONOMER or MetaCyc_GHDE_4606_MONOMER or MetaCyc_GHDE_4755_MONOMER or MetaCyc_GHDE_4965_MONOMER or MetaCyc_GHDE_4996_MONOMER or MetaCyc_GHDE_5099_MONOMER or MetaCyc_GHDE_5234_MONOMER or MetaCyc_GHDE_5271_MONOMER or MetaCyc_GHDE_5272_MONOMER or MetaCyc_GHDE_5284_MONOMER or MetaCyc_GHDE_5290_MONOMER or MetaCyc_GHDE_5562_MONOMER or MetaCyc_GHDE_5623_MONOMER or MetaCyc_GHDE_5625_MONOMER or MetaCyc_GHDE_5672_MONOMER or MetaCyc_GHDE_5964_MONOMER or MetaCyc_GHDE_6467_MONOMER or MetaCyc_GHDE_6472_MONOMER.
- (R)-dihydrolipoamide + acetyl-CoA(4-) ⇌ CoA + S-acetyldihydrolipoamide in the intracellular. MNXR55828_i (EC 2.3.1.12), encoded by MetaCyc_GHDE_4661_MONOMER.
- CoA + a [pyruvate dehydrogenase E2 protein] N6-S-acetyldihydrolipoyl-L-lysine ⇌ a [pyruvate dehydrogenase E2 protein] N6-dihydrolipoyl-L-lysine + acetyl-CoA(4-) in the intracellular. MNXR24111_i (EC 2.3.1.12), encoded by MetaCyc_GHDE_3569_MONOMER or MetaCyc_GHDE_3659_MONOMER or MetaCyc_GHDE_4661_MONOMER.
- H(+) + NADH(2-) + a [pyruvate dehydrogenase E2 protein] N6-lipoyl-L-lysine ⇌ a [pyruvate dehydrogenase E2 protein] N6-dihydrolipoyl-L-lysine + NAD(+) in the intracellular. MNXR24110_i (EC 1.8.1.4), encoded by MetaCyc_GHDE_3569_MONOMER.
- CoA + 3-methyl-2-oxobutanoate + NAD(+) ⇌ NADH(2-) + CO(2) + isobutyryl-CoA in the intracellular. 3-methyl-2-oxobutanoate:NAD+ oxidoreductase (CoA-mehtylpropanoylating) (EC 1.2.1.25), encoded by MetaCyc_GHDE_451_MONOMER. KEGG R01210.
- H(+) + 2-carboxyl-cerotoyl-CoA ⇌ hexacosanoyl-CoA + CO(2) in the intracellular. MNXR64061_i (EC 6.4.1.3), encoded by MetaCyc_GHDE_2152_MONOMER or MetaCyc_GHDE_3719_MONOMER.
- H(+) + pyruvate + a [pyruvate dehydrogenase E2 protein] N6-lipoyl-L-lysine ⇌ CO(2) + a [pyruvate dehydrogenase E2 protein] N6-S-acetyldihydrolipoyl-L-lysine in the intracellular. MNXR24112_i (EC 1.2.4.1), encoded by MetaCyc_GHDE_3569_MONOMER or MetaCyc_GHDE_63_MONOMER or MetaCyc_GHDE_3714_MONOMER.
- Thiamine diphosphate + a [pyruvate dehydrogenase E2 protein] N6-S-acetyldihydrolipoyl-L-lysine ⇌ a [pyruvate dehydrogenase E2 protein] N6-lipoyl-L-lysine + 2-Hydroxyethyl-ThPP in the intracellular. MNXR62612_i, encoded by MetaCyc_GHDE_3569_MONOMER or MetaCyc_GHDE_63_MONOMER or MetaCyc_GHDE_3714_MONOMER.
- pyruvate + 2-Hydroxyethyl-ThPP ⇌ H(+) + 2-acetyllactate + Thiamine diphosphate in the intracellular. 2-Acetolactate pyruvate-lyase (carboxylating) (EC 2.2.1.6), encoded by RER_23970 or RER_23980 or RER_52180. KEGG R03050, R04672.
- H(+) + AMP + Thiamine diphosphate ⇌ ATP + thiamine(1+) in the intracellular. MNXR57101_i (EC 2.7.6.2), no gene assigned.
- H2O + thiamine(1+) monophosphate(2-) ⇌ thiamine(1+) + phosphate in the intracellular. MNXR5047_i (EC 3.1.3.2), encoded by MetaCyc_GHDE_1207_MONOMER.
- H(+) + 1,4-dihydroxy-2-naphthoate + all-trans-Octaprenyl diphosphate ⇌ diphosphate(3-) + CO(2) + 2-demethylmenaquinol-8 in the intracellular. MNXR55224_i (EC 2.5.1.74), encoded by MetaCyc_GHDE_1701_MONOMER.
- H(+) + S-adenosyl-L-homocysteine + menaquinol-8 ⇌ S-adenosyl-L-methionine + 2-demethylmenaquinol-8 in the intracellular. MNXR710_i (EC 2.1.1.163), encoded by MetaCyc_GHDE_1726_MONOMER.
- trans-aconitate(3-) + S-adenosyl-L-methionine ⇌ S-adenosyl-L-homocysteine + (2E)-3-(methoxycarbonyl)pent-2-enedioate(2-) in the intracellular. S-adenosyl-L-methionine:(E)-prop-1-ene-1,2,3-tricarboxylate 2'-O-methyltransferase (EC 2.1.1.144), encoded by MetaCyc_GHDE_4979_MONOMER. KEGG R05763.
- S-adenosyl-L-homocysteine + N7-methylguanine46 in tRNA ⇌ guanine46 in tRNA + S-adenosyl-L-methionine in the intracellular. MNXR24845_i (EC 2.1.1.33), encoded by MetaCyc_GHDE_1104_MONOMER.
- 2 H(+) + an epoxyqueuosine34 in tRNA + adenine + L-methionine zwitterion ⇌ a 7-aminomethyl-7-deazaguanosine34 in tRNA + S-adenosyl-L-methionine in the intracellular. MNXR24120_i (EC 2.4.99.17), no gene assigned.
- 7-ammoniomethyl-7-deazaguanine + a guanine34 in tRNA ⇌ a 7-aminomethyl-7-deazaguanosine34 in tRNA + guanine in the intracellular. MNXR63854_i (EC 2.4.2.29), encoded by MetaCyc_GHDE_351_MONOMER.
- H(+) + queuine + a guanine34 in tRNA ⇌ guanine + queuosine at position 34 of a tRNA in the intracellular. MNXR62085_i (EC 2.4.2.29), encoded by MetaCyc_GHDE_351_MONOMER.
- an epoxyqueuosine34 in tRNA ⇌ queuosine at position 34 of a tRNA in the intracellular. MNXR49556_i, no gene assigned.
- H(+) + S-adenosyl-L-homocysteine + a phospholipid cyclopropane fatty acid ⇌ a phospholipid olefinic fatty acid + S-adenosyl-L-methionine in the intracellular. S-Adenosyl-L-methionine:unsaturated-phospholipid methyltransferase (cyclizing) (EC 2.1.1.79), encoded by MetaCyc_GHDE_392_MONOMER or MetaCyc_GHDE_2347_MONOMER or MetaCyc_GHDE_2348_MONOMER or MetaCyc_GHDE_3505_MONOMER. KEGG R03411.
- 5'-deoxy-5'-fluoroadenosine + L-methionine zwitterion ⇌ S-adenosyl-L-methionine + fluoride in the intracellular. S-adenosyl-L-methionine:fluoride adenosyltransferase (EC 2.5.1.63), no gene assigned. KEGG R09637.
- 5'-chloro-5'-deoxyadenosine + L-methionine zwitterion ⇌ S-adenosyl-L-methionine + Cl(-) in the intracellular. S-adenosyl-L-methionine:chloride adenosyltransferase (EC 2.5.1.94), no gene assigned. KEGG R09639.
- H(+) + S-adenosyl-L-homocysteine + acetate + precorrin-6A ⇌ precorrin-5(8-) + S-adenosyl-L-methionine + H2O in the intracellular. MNXR32316_i (EC 2.1.1.152), encoded by MetaCyc_GHDE_4525_MONOMER.
- S-adenosyl-L-homocysteine + a methylated methyl acceptor ⇌ S-adenosyl-L-methionine + a demethylated methyl acceptor in the intracellular. MNXR49698_i (EC 2.1.1.-), no gene assigned.
- H(+) + 4-carboxylatomethylenebut-2-en-4-olide + Cl(-) ⇌ (+)-5-chloromuconolactone in the intracellular. MNXR20835_i (EC 5.5.1.-), no gene assigned.
- H(+) + 2-chloro-cis,cis-muconate(2-) ⇌ (+)-5-chloromuconolactone in the intracellular. MNXR24052_i, encoded by MetaCyc_GHDE_5494_MONOMER.
- H2O + bromochloromethane ⇌ 2 H(+) + Cl(-) + formaldehyde + bromide in the intracellular. Bromochloromethane halidohydrolase (EC 3.8.1.1), encoded by MetaCyc_GHDE_1200_MONOMER or MetaCyc_GHDE_1201_MONOMER. KEGG R03523.
- 2 H2O + formaldehyde ⇌ methanol + hydrogen peroxide in the intracellular. methanol:hydrogen-peroxide oxidoreductase (EC 1.11.1.21, 1.11.1.6, 1.11.1.7), encoded by RER_04460 or RER_57510 or RER_12250. KEGG R00602.
- H2O + methyl (-)-jasmonate ⇌ H(+) + methanol + jasmonate in the intracellular. MNXR62209_i (EC 3.1.1.1), encoded by MetaCyc_GHDE_3692_MONOMER or MetaCyc_GHDE_241_MONOMER or MetaCyc_GHDE_487_MONOMER or MetaCyc_GHDE_4065_MONOMER or MetaCyc_GHDE_4510_MONOMER or MetaCyc_GHDE_4511_MONOMER or MetaCyc_GHDE_5777_MONOMER.
- H(+) + methanol + salicylate ⇌ methyl salicylate + H2O in the intracellular. MNXR24752_i (EC 3.1.1.1), encoded by MetaCyc_GHDE_3692_MONOMER or MetaCyc_GHDE_241_MONOMER or MetaCyc_GHDE_487_MONOMER or MetaCyc_GHDE_4065_MONOMER or MetaCyc_GHDE_4510_MONOMER or MetaCyc_GHDE_4511_MONOMER or MetaCyc_GHDE_5777_MONOMER.
- H(+) + methanol + indole-3-acetate ⇌ methyl indole-3-acetate + H2O in the intracellular. MNXR21002_i (EC 3.1.1.1), encoded by MetaCyc_GHDE_3692_MONOMER or MetaCyc_GHDE_241_MONOMER or MetaCyc_GHDE_487_MONOMER or MetaCyc_GHDE_4065_MONOMER or MetaCyc_GHDE_4510_MONOMER or MetaCyc_GHDE_4511_MONOMER or MetaCyc_GHDE_5777_MONOMER.
- (6R)-5,10-methylenetetrahydrofolate + H2O ⇌ formaldehyde + (6S)-5,6,7,8-tetrahydrofolate in the intracellular. R09093, no gene assigned. KEGG R09093.
- H(+) + CO(2) + a nucleobase within DNA + succinate(2-) + formaldehyde ⇌ a methylated nucleobase within DNA + 2-oxoglutarate + dioxygen in the intracellular. MNXR22082_i (EC 1.14.11.33), encoded by MetaCyc_GHDE_5477_MONOMER.
- 3 H(+) + NH4(+) + 2 reduced ferredoxin + 2-oxoglutarate ⇌ 2 oxidized ferredoxin + H2O + L-glutamate in the intracellular. L-glutamate:ferredoxin oxidoreductase (deaminating) (EC 1.4.7.1), encoded by MetaCyc_GHDE_5742_MONOMER. KEGG R10086.
- CO(2) + reduced ferredoxin + indol-3-ylacetyl-CoA(4-) ⇌ CoA + oxidized ferredoxin + 3-(indol-3-yl)pyruvate in the intracellular. 3-(indol-3-yl)pyruvate:ferredoxin oxidoreductase (decarboxylating,CoA-indole-acetylating) (EC 1.2.7.8), encoded by MetaCyc_GHDE_4798_MONOMER. KEGG R07161.
- CoA + oxidized ferredoxin + 5-chloro-4-hydroxy-2-oxopentanoate ⇌ 4-chloro-3-hydroxybutyryl-CoA + CO(2) + reduced ferredoxin in the intracellular. MNXR62453_i (EC 4.1.1.-), no gene assigned.
- 4-chloro-3-hydroxybutyryl-CoA ⇌ 4-chloro-crotonyl-CoA + H2O in the intracellular. MNXR21671_i (EC 4.2.1.-), encoded by MetaCyc_GHDE_5564_MONOMER.
- H(+) + 3-methyl-2-oxobutanoate ⇌ CO(2) + isobutyraldehyde in the intracellular. MNXR22886_i (EC 4.1.1.72), no gene assigned.
- H(+) + NADH(2-) + isobutyryl-CoA ⇌ CoA + isobutyraldehyde + NAD(+) in the intracellular. MNXR63156_i (EC 1.2.1.10), encoded by MetaCyc_GHDE_757_MONOMER or MetaCyc_GHDE_5829_MONOMER.
- H(+) + NADH(2-) + isobutyraldehyde ⇌ isobutanol + NAD(+) in the intracellular. MNXR22890_i (EC 1.1.1.1), encoded by MetaCyc_GHDE_2416_MONOMER or MetaCyc_GHDE_4186_MONOMER or MetaCyc_GHDE_5754_MONOMER.
- H(+) + NADH(2-) + 2-methylacetoacetyl-CoA(4-) ⇌ 2-methyl-3-hydroxybutyryl-CoA + NAD(+) in the intracellular. MNXR61443_i (EC 1.1.1.178), encoded by MetaCyc_GHDE_5695_MONOMER.
- H2O + 2-methylbut-2-enoyl-CoA ⇌ 2-methyl-3-hydroxybutyryl-CoA in the intracellular. MNXR64201_i (EC 4.2.1.17), encoded by MetaCyc_GHDE_633_MONOMER or MetaCyc_GHDE_753_MONOMER or MetaCyc_GHDE_1098_MONOMER or MetaCyc_GHDE_5171_MONOMER or MetaCyc_GHDE_5257_MONOMER or MetaCyc_GHDE_5564_MONOMER or MetaCyc_GHDE_5627_MONOMER or MetaCyc_GHDE_666_MONOMER or MetaCyc_GHDE_801_MONOMER or MetaCyc_GHDE_814_MONOMER or MetaCyc_GHDE_859_MONOMER or MetaCyc_GHDE_906_MONOMER or MetaCyc_GHDE_937_MONOMER or MetaCyc_GHDE_952_MONOMER or MetaCyc_GHDE_1773_MONOMER or MetaCyc_GHDE_1780_MONOMER or MetaCyc_GHDE_2097_MONOMER or MetaCyc_GHDE_2389_MONOMER or MetaCyc_GHDE_2448_MONOMER or MetaCyc_GHDE_2624_MONOMER or MetaCyc_GHDE_4009_MONOMER or MetaCyc_GHDE_4011_MONOMER or MetaCyc_GHDE_4170_MONOMER or MetaCyc_GHDE_4172_MONOMER or MetaCyc_GHDE_4331_MONOMER or MetaCyc_GHDE_4544_MONOMER or MetaCyc_GHDE_4606_MONOMER or MetaCyc_GHDE_4755_MONOMER or MetaCyc_GHDE_4965_MONOMER or MetaCyc_GHDE_4996_MONOMER or MetaCyc_GHDE_5099_MONOMER or MetaCyc_GHDE_5234_MONOMER or MetaCyc_GHDE_5271_MONOMER or MetaCyc_GHDE_5272_MONOMER or MetaCyc_GHDE_5284_MONOMER or MetaCyc_GHDE_5290_MONOMER or MetaCyc_GHDE_5562_MONOMER or MetaCyc_GHDE_5623_MONOMER or MetaCyc_GHDE_5625_MONOMER or MetaCyc_GHDE_5672_MONOMER or MetaCyc_GHDE_5964_MONOMER or MetaCyc_GHDE_6467_MONOMER or MetaCyc_GHDE_6472_MONOMER.
- CoA + (S)-3-methyl-2-oxovalerate + NAD(+) ⇌ NADH(2-) + CO(2) + 2-methylbutanoyl-CoA in the intracellular. (S)-3-methyl-2-oxopentanoate:NAD+ 2-oxidoreductase (CoA-methylbutanoylating) (EC 1.2.1.-, 1.2.1.25), encoded by MetaCyc_GHDE_4660_MONOMER. KEGG R03171.
- 2-methylbutanoyl-CoA + an [apo BCAA dehydrogenase E2 protein] N6-dihydrolipoyl-L-lysine ⇌ [lipoamide acyltransferase] N6-S-[2-methylbutanoyl]dihydrolipoyl-L-lysine + CoA in the intracellular. MNXR37192_i (EC 2.3.1.168), no gene assigned.
- (S)-3-methyl-2-oxovalerate + an [apo BCAA dehydrogenase E2 protein] N6-lipoyl-L-lysine ⇌ [lipoamide acyltransferase] N6-S-[2-methylbutanoyl]dihydrolipoyl-L-lysine + CO(2) in the intracellular. MNXR20554_i (EC 1.2.4.4), encoded by MetaCyc_GHDE_6054_MONOMER or MetaCyc_GHDE_4050_MONOMER or MetaCyc_GHDE_4051_MONOMER or MetaCyc_GHDE_6055_MONOMER or MetaCyc_GHDE_6056_MONOMER.
- CO(2) + phosphoenolpyruvate + IDP ⇌ ITP(3-) + oxaloacetate in the intracellular. MNXR62608_i (EC 4.1.1.32), encoded by MetaCyc_GHDE_1108_MONOMER.
- a menaquinol + oxaloacetate ⇌ a menaquinone + (S)-malate in the intracellular. MNXR52452_i (EC 1.1.5.4), encoded by MetaCyc_GHDE_2631_MONOMER.
- protoporphyrinogen(2-) + 3 a menaquinone ⇌ 3 a menaquinol + Protoporphyrin in the intracellular. MNXR63934_i (EC 1.3.5.3), no gene assigned.
- succinate(2-) + a menaquinone ⇌ a menaquinol + fumarate(2-) in the intracellular. MNXR52112_i (EC 1.3.5.4), encoded by MetaCyc_GHDE_2064_MONOMER.
- H2O + trimethylamine + a menaquinone ⇌ H(+) + a menaquinol + trimethylamine N-oxide in the intracellular. MNXR52433_i (EC 1.7.2.3), encoded by MetaCyc_GHDE_2878_MONOMER.
- L-canavanine + fumarate(2-) ⇌ canavaninosuccinate in the intracellular. MNXR22505_i (EC 4.3.2.1), encoded by MetaCyc_GHDE_3317_MONOMER.
- succinate(2-) + L-glutamine residue ⇌ an ubiquinol + fumarate(2-) in the intracellular. MNXR64189_i (EC 1.3.5.1), encoded by MetaCyc_GHDE_2064_MONOMER.
- nitrite + H2O + L-glutamine residue ⇌ an ubiquinol + nitrate in the intracellular. MNXR63940_i (EC 1.7.99.4), encoded by MetaCyc_GHDE_2013_MONOMER.
- L-glutamine residue + sn-glycerol 3-phosphate(2-) ⇌ an ubiquinol + glycerone phosphate in the intracellular. MNXR63900_i (EC 1.1.5.3), no gene assigned.
- H2O + pyruvate + L-glutamine residue ⇌ CO(2) + an ubiquinol + acetate in the intracellular. MNXR62394_i (EC 1.2.5.1), encoded by MetaCyc_GHDE_3569_MONOMER.
- (S)-dihydroorotate + L-glutamine residue ⇌ an ubiquinol + orotate in the intracellular. MNXR63948_i (EC 1.3.5.2, 1.3.99.11), encoded by MetaCyc_GHDE_3245_MONOMER.